Glycerophospholipid metabolism in Clostridia bacterium UC5.1-1D10
Subsystem of 1697787.0 (lanl/friendlyNets), a genome-scale metabolic model of Clostridia bacterium UC5.1-1D10. It holds 3 reactions and 1 gene.
The model file names no subsystems; reactions are grouped by the subsystem or pathway that their identifiers have in BiGG, VMH, KEGG or MetaCyc, so a group may be only a fragment of its pathway.

reaction | equation | compartment | EC | gene rule | PMID
rxn00612_c0: sn-Glycerol-3-phosphate:NADP+ 2-oxidoreductase | NADP + Glycerol-3-phosphate ⇌ NADPH + H+ + Glycerone-phosphate | cytosol | 1.1.1.94 | MCX7923818.1 | -
rxn00611_c0: sn-Glycerol-3-phosphate:NAD+ 2-oxidoreductase | NAD + Glycerol-3-phosphate ⇌ NADH + H+ + Glycerone-phosphate | cytosol | 1.1.1.8, 1.1.1.94 | MCX7923818.1 | -
rxn00621_c0: CTP:sn-glycerol-3-phosphate cytidylyltransferase | CTP + Glycerol-3-phosphate → PPi + CDPglycerol | cytosol | 2.7.7.39 | - | -